1403336.3 (emmamglass/PATHGENN): Folate biosynthesis
Organism: Porphyromonas gingivalis AJW4
16 reactions and 15 genes.
The model file names no subsystems; reactions are grouped by the subsystem or pathway that their identifiers have in BiGG, VMH, KEGG or MetaCyc, so a group may be only a fragment of its pathway.
The model names genes by KEGG entries, such as het:BBW65_04640. These are probably homologs, not this organism's own genes.

1. Molybdenum Cofactor Biosynthesis Protein 1 (rxn24829_c), EC 4.1.99.18
   H2O + GTP => 8-amino-2,12,12-trihydroxy-4,4a,5a,6,9,10,11,11a,12,12a-decahydro-[1,3,2]dioxaphosphinino[4',5':5,6]pyrano[3,2-g]pteridine 2-oxide + PPi + H+  (cytosol)
   Genes: het:BBW65_04640

2. Gtp 8,9-Hydrolase (rxn00302_c), EC 3.5.4.16
   H2O + GTP => Formamidopyrimidine nucleoside triphosphate + H+  (cytosol)
   Genes: wsu:WS2117 or pgi:PG_0625 or ruk:A4V00_00365

3. Formamidopyrimidine Nucleoside Triphosphate Amidohydrolase (rxn03419_c), EC 3.5.4.16
   H2O + Formamidopyrimidine nucleoside triphosphate <=> 2,5-Diaminopyrimidine nucleoside triphosphate + Formate + H+  (cytosol)
   Genes: wsu:WS2117 or pgi:PG_0625 or ruk:A4V00_00365

4. 2,5-Diaminopyrimidine Nucleoside Triphosphate Mutase (rxn03421_c), EC 3.5.4.16
   2,5-Diaminopyrimidine nucleoside triphosphate <=> 2,5-Diamino-6-(5'-triphosphoryl-3',4'-trihydroxy-2'-oxopentyl)- amino-4-oxopyrimidine  (cytosol)
   Genes: wsu:WS2117 or pgi:PG_0625 or ruk:A4V00_00365

5. 2-Amino-4-Hydroxy-6-(Erythro-1,2,3-Trihydroxypropyl) Dihydropteridine Triphosphate Hydrolase (rxn03174_c), EC 3.5.4.16
   2,5-Diamino-6-(5'-triphosphoryl-3',4'-trihydroxy-2'-oxopentyl)- amino-4-oxopyrimidine => H2O + 7,8-Dihydroneopterin 3'-triphosphate  (cytosol)
   Genes: wsu:WS2117 or pgi:PG_0625 or ruk:A4V00_00365

6. 2-Amino-4-Hydroxy-6-(Erythro-1,2,3-Trihydroxypropyl) Dihydropteridine Triphosphate Phosphohydrolase (Alkaline Optimum) (rxn03167_c), EC 3.1.3.1
   7,8-Dihydroneopterin 3'-triphosphate + 3 H2O => 3 Phosphate + 2 H+ + Dihydroneopterin  (cytosol)
   Genes: pgt:PGTDC60_0817 or llm:llmg_1854

7. Dihydroneopterin Aldolase (rxn30368_c), EC 4.1.2.25
   Dihydroneopterin <=> Glycolaldehyde + 6-hydroxymethyl dihydropterin  (cytosol)
   Genes: pgi:PG_2091

8. 2-Amino-4-hydroxy-6-hydroxymethyl-7,8-dihydropteridine:4- (rxn30369_c), EC 2.5.1.15
   ABEE + 6-hydroxymethyl dihydropterin <=> H2O + Dihydropteroate  (cytosol)
   Genes: pgi:PG_1589

9. 7,8-dihydrofolate synthetase (rxn19488_c), EC 6.3.2.12, 6.3.2.17
   ATP + L-Glutamate + Dihydropteroate => Dihydrofolate + ADP + Phosphate + H+  (cytosol)
   Genes: pgi:PG_0463

10. 2-amino-4-hydroxy-6-hydroxymethyldihydropteridine diphosphokinase (rxn30396_c), EC 2.7.6.3
   ATP + 6-hydroxymethyl dihydropterin <=> AMP + 2 H+ + 2-Amino-4-hydroxy-6-hydroxymethyl-7-8-dihydropteridinediphosphate  (cytosol)
   Genes: pah:Poras_0931 or pgt:PGTDC60_0757

11. (2-amino-4-hydroxy-7,8-dihydropteridin-6-yl)methyl-diphosphate:4-aminobenzoate 2-amino-4-hydroxydihydropteridine-6-methenyltransferase (rxn30380_c), EC 2.5.1.15
   2-Amino-4-hydroxy-6-hydroxymethyl-7-8-dihydropteridinediphosphate + ABEE => Dihydropteroate + PPi  (cytosol)
   Genes: pgi:PG_1589

12. 2-Amino-4-Hydroxy-6-(Erythro-1,2,3-Trihydroxypropyl) Dihydropteridine Triphosphate Lyase (rxn02986_c), EC 4.2.3.12
   7,8-Dihydroneopterin 3'-triphosphate <=> 6-Pyruvoyltetrahydropterin + Triphosphate  (cytosol)
   Genes: pgi:PG_1056

13. 7,8-Dihydroneopterin 3'-Triphosphate Acetaldehyde-Lyase (6-Carboxy-5,6,7,8-Tetrahydropterin And Triphosphate-Forming) (rxn16806_c), EC 4.1.2.50
   H2O + 7,8-Dihydroneopterin 3'-triphosphate <=> 2-amino-4-oxo-3,4,5,6,7,8-hexahydropteridine-6-carboxylate + H+ + Acetaldehyde + Triphosphate  (cytosol)
   Genes: pgi:PG_1056

14. Aminodeoxychorismate Synthase (rxn20499_c), EC 2.6.1.85
   L-Glutamine + Chorismate <=> L-Glutamate + ADC  (cytosol)
   Genes: pgn:PGN_1332

15. Aminodeoxychorismate Lyase (rxn19071_c), EC 4.1.3.38
   ADC => ABEE + Pyruvate + H+  (cytosol)
   Genes: pgt:PGTDC60_0943

16. 7-carboxy-7-carbaguanine:ammonia ligase (ADP-forming) (rxn16824_c), EC 6.3.4.20
   2-amino-4-oxo-4,7-dihydro-3H-pyrrolo[2,3-d]pyrimidine-5-carboxylate + ATP + NH3 => 7-Cyano-7-deazaguanine + H2O + ADP + Phosphate + H+  (cytosol)
   Genes: pgt:PGTDC60_2168

Genes: pgt:PGTDC60_0943, pgi:PG_2091, het:BBW65_04640, pgi:PG_1589, pgt:PGTDC60_0817, llm:llmg_1854, wsu:WS2117, pgi:PG_0625, ruk:A4V00_00365, pgi:PG_0463, pah:Poras_0931, pgt:PGTDC60_0757, pgn:PGN_1332, pgt:PGTDC60_2168, pgi:PG_1056